1502.338 (emmamglass/PATHGENN): Phenylalanine, tyrosine and tryptophan biosynthesis
Organism: Clostridium perfringens
12 reactions and 15 genes.
The model file names no subsystems; reactions are grouped by the subsystem or pathway that their identifiers have in BiGG, VMH, KEGG or MetaCyc, so a group may be only a fragment of its pathway.
Gene identifiers with a prefix, such as cpf:CPF_0693, appear to be sequence matches in KEGG and can belong to other species.

- Shikimate + NADP ⇌ 3-Dehydroshikimate + NADPH + H+ in the cytosol. Shikimate 5-Dehydrogenase (EC 1.1.1.25, 1.1.1.282), encoded by cpf:CPF_0693 or fpla:A4U99_01790.
- 5-Dehydroquinate ⇌ H2O + 3-Dehydroshikimate in the cytosol. 3-DEHYDROQUINATE-DEHYDRATASE-RXN (EC 4.2.1.10), encoded by cpe:CPE0702.
- Pretyrosine + H+ → L-Phenylalanine + H2O + CO2 in the cytosol. L-Arogenate hydro-lyase (decarboxylating) (EC 4.2.1.51, 4.2.1.91), encoded by ipo:Ilyop_1568 or bbay:A4V04_08065 or spt:SPA1000.
- Oxaloacetate + Pretyrosine ⇌ L-Aspartate + Prephenate in the cytosol. L-arogenate:2-oxoglutarate aminotransferase (EC 2.6.1.57, 2.6.1.78), encoded by mdv:C5Q96_00430.
- H+ + Prephenate → Phenylpyruvate + H2O + CO2 in the cytosol. Prephenate Dehydratase (EC 4.2.1.51, 4.2.1.91), encoded by ipo:Ilyop_1568 or bbay:A4V04_08065 or spt:SPA1000.
- H2O + Phosphoenolpyruvate + D-Erythrose4-phosphate → DAHP + Phosphate in the cytosol. Dahpsyn-Rxn.N (EC 2.5.1.54, 4.1.2.15), encoded by cpr:CPR_0688.
- DAHP → Phosphate + 5-Dehydroquinate in the cytosol. 3-Dehydroquinate-Synthase-Rxn.D (EC 4.2.3.4), encoded by cpf:CPF_0688.
- Anthranilate + PRPP → N-5-phosphoribosyl-anthranilate + PPi + H+ in the cytosol. ANPRT (EC 2.4.2.18), encoded by daa:AKL17_1428.
- ATP + Shikimate ⇌ ADP + H+ + 3-phosphoshikimate in the cytosol. ATP:shikimate 3-phosphotransferase (EC 2.7.1.71), encoded by cpe:CPE0701.
- 3-phosphoshikimate + Phosphoenolpyruvate → Phosphate + 5-O--1-Carboxyvinyl-3-phosphoshikimate in the cytosol. 3-Phosphoshikimate 1-Carboxyvinyltransferase (EC 2.5.1.19), encoded by cpr:CPR_0690.
- 5-O--1-Carboxyvinyl-3-phosphoshikimate → Phosphate + Chorismate in the cytosol. Chorismate Synthase (EC 4.2.3.5), encoded by cpr:CPR_0691.
- Chorismate → Prephenate in the cytosol. Chorismate Mutase (EC 5.4.99.5), encoded by cpe:CPE1414 or cpf:CPF_0691.

Genes: cpe:CPE1414, cpf:CPF_0691, cpf:CPF_0693, fpla:A4U99_01790, ipo:Ilyop_1568, bbay:A4V04_08065, spt:SPA1000, cpr:CPR_0691, cpr:CPR_0690, mdv:C5Q96_00430, cpr:CPR_0688, daa:AKL17_1428, cpe:CPE0702, cpe:CPE0701, cpf:CPF_0688